Gut microbiome atlas model msp_0059: Lipopolysaccharide biosynthesis
Organism: Barnesiella intestinihominis (metagenomic species pangenome msp_0059)
12 reactions.
The model file names no subsystems; reactions are grouped by the subsystem or pathway that their identifiers have in BiGG, VMH, KEGG or MetaCyc, so a group may be only a fragment of its pathway.

1. 2-Dehydro-3-deoxy-D-octonate-8-phosphate (rxn02331), EC 2.5.1.55, 4.1.2.16
   H2O + Phosphoenolpyruvate + D-Arabinose5-phosphate => Phosphate + H+ + 3-Deoxy-D-manno-octulosonate8-phosphate  (cytosol)

2. 3-Deoxy-D-manno-octulosonate-8-phosphate 8-phosphohydrolase (rxn02404), EC 3.1.3.45
   H2O + 3-Deoxy-D-manno-octulosonate8-phosphate => Phosphate + H+ + KDO  (cytosol)

3. CTP:3-deoxy-D-manno-octulosonate cytidylyltransferase (rxn02405), EC 2.7.7.38
   CTP + KDO => PPi + CMP-KDO  (cytosol)

4. 3-deoxy-D-manno-octulosonic acid transferase (rxn03182), EC 2.-.-.-
   CMP-KDO + Lipid IV(A) <=> CMP + KDO-lipid IV(A)  (cytosol)

5. 3-deoxy-D-manno-octulosonic acid transferase (rxn03439), EC 2.-.-.-
   CMP-KDO + KDO-lipid IV(A) <=> CMP + kdo2-lipid iva  (cytosol)

6. Endotoxin Synthesis (lauroyl transferase) (rxn06865), EC 2.3.1.-
   kdo2-lipid iva + Dodecanoyl-ACP => Lauroyl-KDO2-lipid IV(A) + ACP  (cytosol)

7. (R)-3-Hydroxytetradecanoly-[acyl-carrier-protein]:UDP-N-acetyl- (rxn06729), EC 2.3.1.129
   UDP-N-acetylglucosamine + HMA => UDP-3-O-(beta-hydroxymyristoyl)-N-acetylglucosamine + ACP  (cytosol)

8. UDP-3-O-acetylglucosamine deacetylase (rxn03146), EC 3.5.1.-
   H2O + UDP-3-O-(beta-hydroxymyristoyl)-N-acetylglucosamine => Acetate + UDP-3-O-(beta-hydroxymyristoyl)-D-glucosamine  (cytosol)

9. UDP-3-O-(3-hydroxymyristoyl)glucosamine acyltransferase (rxn06723), EC 2.3.1.-
   UDP-3-O-(beta-hydroxymyristoyl)-D-glucosamine + HMA => H+ + UDP-2,3-bis(3-hydroxytetradecanoyl)glucosamine + ACP  (cytosol)

10. UDP-2,3-bis(3-hydroxytetradecanoyl)glucosamine diphosphatase (rxn03130), EC 3.6.1.-
   H2O + UDP-2,3-bis(3-hydroxytetradecanoyl)glucosamine => UMP + Lipid X  (cytosol)

11. UDP-2,3-bis(3-hydroxytetradecanoyl)-beta-D-glucosamine:2,3-bis-(3- (rxn03159), EC 2.4.1.182
   UDP-2,3-bis(3-hydroxytetradecanoyl)glucosamine + Lipid X <=> UDP + Lipid A disaccharide  (cytosol)

12. ATP:2,3,2',3'-tetrakis(3-hydroxytetradecanoyl)-D-glucosaminyl-beta- (rxn03181), EC 2.7.1.130
   ATP + Lipid A disaccharide => ADP + Lipid IV(A)  (cytosol)